A KEGG organism pathway
Organism: Thermococcus sp. AM4 (Prokaryotes > Archaea > Methanobacteriota > Thermococcus)
Projected from a reference pathway through KEGG orthologs, so not all of it need apply to this organism.

Reactions
  3'-Phosphoadenylyl sulfate => Sulfite. Thioredoxin + 3'-Phosphoadenylyl sulfate <=> Thioredoxin disulfide + Sulfite + Adenosine 3',5'-bisphosphate (R02021, EC 1.8.4.8). Catalysed by phosphoadenosine phosphosulfate reductase: TAM4_506.
  Hydrogen sulfide => Polysulfide. n Hydrogen sulfide + n Quinone <=> Polysulfide + n Hydroquinone (R10152, EC 1.8.5.4). Catalysed by sulfide:quinone oxidoreductase: TAM4_2197.
  Polysulfide => Polysulfide + Hydrogen sulfide. Hydrogen + Polysulfide(n) <=> Hydrogen sulfide + Polysulfide(n-1) (R10390, EC 1.12.98.4). Catalysed by sulfhydrogenase subunit alpha: TAM4_99; sulfhydrogenase subunit delta: TAM4_296, TAM4_701; sulfhydrogenase subunit gamma (sulfur reductase): TAM4_114, TAM4_858; sulfhydrogenase subunit beta (sulfur reductase): TAM4_307, TAM4_579.
  Sulfur => Hydrogen sulfide. Hydrogen sulfide + NAD+ <=> Sulfur + NADH + H+ (R10419, EC 1.8.1.18). Catalysed by CoA-dependent NAD(P)H sulfur oxidoreductase: TAM4_984.
  Sulfur => Hydrogen sulfide. Hydrogen sulfide + NADP+ <=> Sulfur + NADPH + H+ (R10438, EC 1.8.1.18). Catalysed by CoA-dependent NAD(P)H sulfur oxidoreductase: TAM4_984.

Name of this pathway: Sulfur metabolism - Thermococcus sp. AM4
KEGG pathway tha00920
Class: Metabolism > Energy metabolism

Modules complete in this genome
  Sulfur reduction, sulfur => sulfide (M00986)
